EMBL GEMs Streptococcus gordonii str Challis substr CH1: Galactose metabolism
Organism: Streptococcus gordonii str Challis substr CH1
3 reactions and 4 genes.
The model file names no subsystems; reactions are grouped by the subsystem or pathway that their identifiers have in BiGG, VMH, KEGG or MetaCyc, so a group may be only a fragment of its pathway.

reaction | equation | compartment | EC | gene rule | PMID
6-phospho-beta-galactosidase | H2O + Lactose-6-phosphate -> D-Glucose + D-Galactose 6-phosphate | cytosol | - | WP_012130586.1 | -
Galactose-6-phosphate isomerase | D-Galactose 6-phosphate <-> D-Tagatose 6-phosphate | cytosol | - | WP_012130591.1 and WP_012130598.1 | -
Galactose 1 phosphate uridylyltransferase | Alpha-D-Galactose 1-phosphate + H+ + UTP <-> Diphosphate + UDPgalactose | cytosol | 2.7.7.64 | WP_012000356.1 | -